Pathway: Fatty acid metabolism - Shewanella sediminis
KEGG pathway sse01212
Organism: Shewanella sediminis (Prokaryotes > Bacteria > other Gammaproteobacteria > Shewanella)
Projected from a reference pathway through KEGG orthologs, so not all of it need apply to this organism.
Class: Pathway map

## Fatty acid biosynthesis, elongation (module M00083, complete in this genome)
1) Acetyl-[acyl-carrier protein] + Malonyl-[acyl-carrier protein] => Acetoacetyl-[acp]. Acetyl-[acyl-carrier protein] + Malonyl-[acyl-carrier protein] <=> Acetoacetyl-[acp] + CO2 + Acyl-carrier protein (R04355, EC 2.3.1.179, 2.3.1.41). Catalysed by 3-oxoacyl-[acyl-carrier-protein] synthase I: Ssed_0313, Ssed_1644; 3-oxoacyl-[acyl-carrier-protein] synthase II: Ssed_0310, Ssed_2622.
2) Acetoacetyl-[acp] => (3R)-3-Hydroxybutanoyl-[acyl-carrier protein]. (3R)-3-Hydroxybutanoyl-[acyl-carrier protein] + NADP+ <=> Acetoacetyl-[acp] + NADPH + H+ (R04533, EC 1.1.1.100). Catalysed by 3-oxoacyl-[acyl-carrier protein] reductase: Ssed_0311, Ssed_1479, Ssed_2624, Ssed_3534.
3) (3R)-3-Hydroxybutanoyl-[acyl-carrier protein] => But-2-enoyl-[acyl-carrier protein]. (3R)-3-Hydroxybutanoyl-[acyl-carrier protein] <=> But-2-enoyl-[acyl-carrier protein] + H2O (R04428, EC 4.2.1.59). Catalysed by 3-hydroxyacyl-[acyl-carrier protein] dehydratase / trans-2-decenoyl-[acyl-carrier protein] isomerase: Ssed_2468; 3-hydroxyacyl-[acyl-carrier-protein] dehydratase: Ssed_3150.
4) But-2-enoyl-[acyl-carrier protein] => Butyryl-[acp]. Butyryl-[acp] + NAD+ <=> But-2-enoyl-[acyl-carrier protein] + NADH + H+ (R04429, EC 1.3.1.9). Catalysed by enoyl-[acyl-carrier protein] reductase / trans-2-enoyl-CoA reductase (NAD+): Ssed_1547, Ssed_3538.
5) Butyryl-[acp] + Malonyl-[acyl-carrier protein] => 3-Oxohexanoyl-[acp]. Butyryl-[acp] + Malonyl-[acyl-carrier protein] <=> 3-Oxohexanoyl-[acp] + CO2 + Acyl-carrier protein (R04952, EC 2.3.1.179, 2.3.1.41). Catalysed by 3-oxoacyl-[acyl-carrier-protein] synthase I: Ssed_0313, Ssed_1644; 3-oxoacyl-[acyl-carrier-protein] synthase II: Ssed_0310, Ssed_2622.
6) 3-Oxohexanoyl-[acp] => (3R)-3-Hydroxyhexanoyl-[acyl-carrier protein]. (3R)-3-Hydroxyhexanoyl-[acyl-carrier protein] + NADP+ <=> 3-Oxohexanoyl-[acp] + NADPH + H+ (R04953, EC 1.1.1.100). Catalysed by 3-oxoacyl-[acyl-carrier protein] reductase: Ssed_0311, Ssed_1479, Ssed_2624, Ssed_3534.
7) (3R)-3-Hydroxyhexanoyl-[acyl-carrier protein] => trans-Hex-2-enoyl-[acp]. (3R)-3-Hydroxyhexanoyl-[acyl-carrier protein] <=> trans-Hex-2-enoyl-[acp] + H2O (R04954, EC 4.2.1.59). Catalysed by 3-hydroxyacyl-[acyl-carrier protein] dehydratase / trans-2-decenoyl-[acyl-carrier protein] isomerase: Ssed_2468; 3-hydroxyacyl-[acyl-carrier-protein] dehydratase: Ssed_3150.
8) trans-Hex-2-enoyl-[acp] => Hexanoyl-[acp]. Hexanoyl-[acp] + NAD+ <=> trans-Hex-2-enoyl-[acp] + NADH + H+ (R04955, EC 1.3.1.9). Catalysed by enoyl-[acyl-carrier protein] reductase / trans-2-enoyl-CoA reductase (NAD+): Ssed_1547, Ssed_3538.
9) Hexanoyl-[acp] + Malonyl-[acyl-carrier protein] => 3-Oxooctanoyl-[acp]. Hexanoyl-[acp] + Malonyl-[acyl-carrier protein] <=> 3-Oxooctanoyl-[acp] + CO2 + Acyl-carrier protein (R04957, EC 2.3.1.179, 2.3.1.41). Catalysed by 3-oxoacyl-[acyl-carrier-protein] synthase I: Ssed_0313, Ssed_1644; 3-oxoacyl-[acyl-carrier-protein] synthase II: Ssed_0310, Ssed_2622.
10) 3-Oxooctanoyl-[acp] => (3R)-3-Hydroxyoctanoyl-[acyl-carrier protein]. (3R)-3-Hydroxyoctanoyl-[acyl-carrier protein] + NADP+ <=> 3-Oxooctanoyl-[acp] + NADPH + H+ (R04536, EC 1.1.1.100). Catalysed by 3-oxoacyl-[acyl-carrier protein] reductase: Ssed_0311, Ssed_1479, Ssed_2624, Ssed_3534.
11) (3R)-3-Hydroxyoctanoyl-[acyl-carrier protein] => trans-Oct-2-enoyl-[acp]. (3R)-3-Hydroxyoctanoyl-[acyl-carrier protein] <=> trans-Oct-2-enoyl-[acp] + H2O (R04537, EC 4.2.1.59). Catalysed by 3-hydroxyacyl-[acyl-carrier protein] dehydratase / trans-2-decenoyl-[acyl-carrier protein] isomerase: Ssed_2468; 3-hydroxyacyl-[acyl-carrier-protein] dehydratase: Ssed_3150.
12) trans-Oct-2-enoyl-[acp] => Octanoyl-[acp]. Octanoyl-[acp] + NAD+ <=> trans-Oct-2-enoyl-[acp] + NADH + H+ (R04958, EC 1.3.1.9). Catalysed by enoyl-[acyl-carrier protein] reductase / trans-2-enoyl-CoA reductase (NAD+): Ssed_1547, Ssed_3538.
13) Octanoyl-[acp] + Malonyl-[acyl-carrier protein] => 3-Oxodecanoyl-[acp]. Octanoyl-[acp] + Malonyl-[acyl-carrier protein] <=> 3-Oxodecanoyl-[acp] + CO2 + Acyl-carrier protein (R04960, EC 2.3.1.179, 2.3.1.41). Catalysed by 3-oxoacyl-[acyl-carrier-protein] synthase I: Ssed_0313, Ssed_1644; 3-oxoacyl-[acyl-carrier-protein] synthase II: Ssed_0310, Ssed_2622.
14) 3-Oxodecanoyl-[acp] => (3R)-3-Hydroxydecanoyl-[acyl-carrier protein]. (3R)-3-Hydroxydecanoyl-[acyl-carrier protein] + NADP+ <=> 3-Oxodecanoyl-[acp] + NADPH (R04534, EC 1.1.1.100). Catalysed by 3-oxoacyl-[acyl-carrier protein] reductase: Ssed_0311, Ssed_1479, Ssed_2624, Ssed_3534.
15) (3R)-3-Hydroxydecanoyl-[acyl-carrier protein] => trans-Dec-2-enoyl-[acp]. (3R)-3-Hydroxydecanoyl-[acyl-carrier protein] <=> trans-Dec-2-enoyl-[acp] + H2O (R04535, EC 4.2.1.59). Catalysed by 3-hydroxyacyl-[acyl-carrier protein] dehydratase / trans-2-decenoyl-[acyl-carrier protein] isomerase: Ssed_2468; 3-hydroxyacyl-[acyl-carrier-protein] dehydratase: Ssed_3150.
16) trans-Dec-2-enoyl-[acp] => Decanoyl-[acp]. Decanoyl-[acp] + NAD+ <=> trans-Dec-2-enoyl-[acp] + NADH + H+ (R04961, EC 1.3.1.9). Catalysed by enoyl-[acyl-carrier protein] reductase / trans-2-enoyl-CoA reductase (NAD+): Ssed_1547, Ssed_3538.
17) Decanoyl-[acp] + Malonyl-[acyl-carrier protein] => 3-Oxododecanoyl-[acp]. Decanoyl-[acp] + Malonyl-[acyl-carrier protein] <=> 3-Oxododecanoyl-[acp] + CO2 + Acyl-carrier protein (R04963, EC 2.3.1.179, 2.3.1.41). Catalysed by 3-oxoacyl-[acyl-carrier-protein] synthase I: Ssed_0313, Ssed_1644; 3-oxoacyl-[acyl-carrier-protein] synthase II: Ssed_0310, Ssed_2622.
18) 3-Oxododecanoyl-[acp] => (3R)-3-Hydroxydodecanoyl-[acyl-carrier protein]. (3R)-3-Hydroxydodecanoyl-[acyl-carrier protein] + NADP+ <=> 3-Oxododecanoyl-[acp] + NADPH + H+ (R04964, EC 1.1.1.100). Catalysed by 3-oxoacyl-[acyl-carrier protein] reductase: Ssed_0311, Ssed_1479, Ssed_2624, Ssed_3534.
19) (3R)-3-Hydroxydodecanoyl-[acyl-carrier protein] => trans-Dodec-2-enoyl-[acp]. (3R)-3-Hydroxydodecanoyl-[acyl-carrier protein] <=> trans-Dodec-2-enoyl-[acp] + H2O (R04965, EC 4.2.1.59). Catalysed by 3-hydroxyacyl-[acyl-carrier protein] dehydratase / trans-2-decenoyl-[acyl-carrier protein] isomerase: Ssed_2468; 3-hydroxyacyl-[acyl-carrier-protein] dehydratase: Ssed_3150.
20) trans-Dodec-2-enoyl-[acp] => Dodecanoyl-[acyl-carrier protein]. Dodecanoyl-[acyl-carrier protein] + NAD+ <=> trans-Dodec-2-enoyl-[acp] + NADH + H+ (R04724, EC 1.3.1.9). Catalysed by enoyl-[acyl-carrier protein] reductase / trans-2-enoyl-CoA reductase (NAD+): Ssed_1547, Ssed_3538.
21) Dodecanoyl-[acyl-carrier protein] + Malonyl-[acyl-carrier protein] => 3-Oxotetradecanoyl-[acp]. Dodecanoyl-[acyl-carrier protein] + Malonyl-[acyl-carrier protein] <=> 3-Oxotetradecanoyl-[acp] + CO2 + Acyl-carrier protein (R04726, EC 2.3.1.179, 2.3.1.41). Catalysed by 3-oxoacyl-[acyl-carrier-protein] synthase I: Ssed_0313, Ssed_1644; 3-oxoacyl-[acyl-carrier-protein] synthase II: Ssed_0310, Ssed_2622.
22) 3-Oxotetradecanoyl-[acp] => (3R)-3-Hydroxytetradecanoyl-[acyl-carrier protein]. (3R)-3-Hydroxytetradecanoyl-[acyl-carrier protein] + NADP+ <=> 3-Oxotetradecanoyl-[acp] + NADPH + H+ (R04566, EC 1.1.1.100). Catalysed by 3-oxoacyl-[acyl-carrier protein] reductase: Ssed_0311, Ssed_1479, Ssed_2624, Ssed_3534.
23) (3R)-3-Hydroxytetradecanoyl-[acyl-carrier protein] => trans-Tetradec-2-enoyl-[acp]. (3R)-3-Hydroxytetradecanoyl-[acyl-carrier protein] <=> trans-Tetradec-2-enoyl-[acp] + H2O (R04568, EC 4.2.1.59). Catalysed by 3-hydroxyacyl-[acyl-carrier protein] dehydratase / trans-2-decenoyl-[acyl-carrier protein] isomerase: Ssed_2468; 3-hydroxyacyl-[acyl-carrier-protein] dehydratase: Ssed_3150.
24) trans-Tetradec-2-enoyl-[acp] => Tetradecanoyl-[acp]. Tetradecanoyl-[acp] + NAD+ <=> trans-Tetradec-2-enoyl-[acp] + NADH + H+ (R04966, EC 1.3.1.9). Catalysed by enoyl-[acyl-carrier protein] reductase / trans-2-enoyl-CoA reductase (NAD+): Ssed_1547, Ssed_3538.
25) Tetradecanoyl-[acp] + Malonyl-[acyl-carrier protein] => 3-Oxohexadecanoyl-[acp]. Tetradecanoyl-[acp] + Malonyl-[acyl-carrier protein] <=> 3-Oxohexadecanoyl-[acp] + CO2 + Acyl-carrier protein (R04968, EC 2.3.1.179, 2.3.1.41). Catalysed by 3-oxoacyl-[acyl-carrier-protein] synthase I: Ssed_0313, Ssed_1644; 3-oxoacyl-[acyl-carrier-protein] synthase II: Ssed_0310, Ssed_2622.
26) 3-Oxohexadecanoyl-[acp] => (3R)-3-Hydroxypalmitoyl-[acyl-carrier protein]. (3R)-3-Hydroxypalmitoyl-[acyl-carrier protein] + NADP+ <=> 3-Oxohexadecanoyl-[acp] + NADPH + H+ (R04543, EC 1.1.1.100). Catalysed by 3-oxoacyl-[acyl-carrier protein] reductase: Ssed_0311, Ssed_1479, Ssed_2624, Ssed_3534.
27) (3R)-3-Hydroxypalmitoyl-[acyl-carrier protein] => trans-Hexadec-2-enoyl-[acp]. (3R)-3-Hydroxypalmitoyl-[acyl-carrier protein] <=> trans-Hexadec-2-enoyl-[acp] + H2O (R04544, EC 4.2.1.59). Catalysed by 3-hydroxyacyl-[acyl-carrier protein] dehydratase / trans-2-decenoyl-[acyl-carrier protein] isomerase: Ssed_2468; 3-hydroxyacyl-[acyl-carrier-protein] dehydratase: Ssed_3150.
28) trans-Hexadec-2-enoyl-[acp] => Hexadecanoyl-[acp]. Hexadecanoyl-[acp] + NAD+ <=> trans-Hexadec-2-enoyl-[acp] + NADH + H+ (R04969, EC 1.3.1.9). Catalysed by enoyl-[acyl-carrier protein] reductase / trans-2-enoyl-CoA reductase (NAD+): Ssed_1547, Ssed_3538.

## beta-Oxidation (module M00087, complete in this genome)
1) Palmitoyl-CoA => trans-Hexadec-2-enoyl-CoA. Palmitoyl-CoA + FAD <=> trans-Hexadec-2-enoyl-CoA + FADH2 (R01279, EC 1.3.8.7, 1.3.99.-). Catalysed by acyl-CoA dehydrogenase: Ssed_3347; acyl-CoA dehydrogenase: Ssed_1999, Ssed_2067.
2) trans-Hexadec-2-enoyl-CoA <=> (S)-3-Hydroxyhexadecanoyl-CoA. (S)-3-Hydroxyhexadecanoyl-CoA <=> trans-Hexadec-2-enoyl-CoA + H2O (R04738, EC 4.2.1.17). Catalysed by 3-hydroxyacyl-CoA dehydrogenase / enoyl-CoA hydratase / 3-hydroxybutyryl-CoA epimerase: Ssed_1629; 3-hydroxyacyl-CoA dehydrogenase / enoyl-CoA hydratase / 3-hydroxybutyryl-CoA epimerase / enoyl-CoA isomerase: Ssed_0023.
3) (S)-3-Hydroxyhexadecanoyl-CoA <=> 3-Oxopalmitoyl-CoA. (S)-3-Hydroxyhexadecanoyl-CoA + NAD+ <=> 3-Oxopalmitoyl-CoA + NADH + H+ (R04737, EC 1.1.1.35). Catalysed by 3-hydroxyacyl-CoA dehydrogenase / enoyl-CoA hydratase / 3-hydroxybutyryl-CoA epimerase: Ssed_1629; 3-hydroxyacyl-CoA dehydrogenase / enoyl-CoA hydratase / 3-hydroxybutyryl-CoA epimerase / enoyl-CoA isomerase: Ssed_0023.
4) 3-Oxopalmitoyl-CoA <=> Tetradecanoyl-CoA + Acetyl-CoA. Tetradecanoyl-CoA + Acetyl-CoA <=> CoA + 3-Oxopalmitoyl-CoA (R03991, EC 2.3.1.16). Catalysed by acetyl-CoA acyltransferase: Ssed_0022, Ssed_1628.
5) Tetradecanoyl-CoA => trans-Tetradec-2-enoyl-CoA. Tetradecanoyl-CoA + FAD <=> trans-Tetradec-2-enoyl-CoA + FADH2 (R03990, EC 1.3.8.7, 1.3.99.-). Catalysed by acyl-CoA dehydrogenase: Ssed_3347; acyl-CoA dehydrogenase: Ssed_1999, Ssed_2067.
6) trans-Tetradec-2-enoyl-CoA <=> (S)-3-Hydroxytetradecanoyl-CoA. (S)-3-Hydroxytetradecanoyl-CoA <=> trans-Tetradec-2-enoyl-CoA + H2O (R04740, EC 4.2.1.17). Catalysed by 3-hydroxyacyl-CoA dehydrogenase / enoyl-CoA hydratase / 3-hydroxybutyryl-CoA epimerase: Ssed_1629; 3-hydroxyacyl-CoA dehydrogenase / enoyl-CoA hydratase / 3-hydroxybutyryl-CoA epimerase / enoyl-CoA isomerase: Ssed_0023.
7) (S)-3-Hydroxytetradecanoyl-CoA <=> 3-Oxotetradecanoyl-CoA. (S)-3-Hydroxytetradecanoyl-CoA + NAD+ <=> 3-Oxotetradecanoyl-CoA + NADH (R04739, EC 1.1.1.35). Catalysed by 3-hydroxyacyl-CoA dehydrogenase / enoyl-CoA hydratase / 3-hydroxybutyryl-CoA epimerase: Ssed_1629; 3-hydroxyacyl-CoA dehydrogenase / enoyl-CoA hydratase / 3-hydroxybutyryl-CoA epimerase / enoyl-CoA isomerase: Ssed_0023.
8) 3-Oxotetradecanoyl-CoA <=> Lauroyl-CoA + Acetyl-CoA. Lauroyl-CoA + Acetyl-CoA <=> CoA + 3-Oxotetradecanoyl-CoA (R03858, EC 2.3.1.16). Catalysed by acetyl-CoA acyltransferase: Ssed_0022, Ssed_1628.
9) Lauroyl-CoA => 2-trans-Dodecenoyl-CoA. Lauroyl-CoA + FAD <=> 2-trans-Dodecenoyl-CoA + FADH2 (R03857, EC 1.3.8.7, 1.3.99.-). Catalysed by acyl-CoA dehydrogenase: Ssed_3347; acyl-CoA dehydrogenase: Ssed_1999, Ssed_2067.
10) 2-trans-Dodecenoyl-CoA <=> (S)-3-Hydroxydodecanoyl-CoA. (S)-3-Hydroxydodecanoyl-CoA <=> 2-trans-Dodecenoyl-CoA + H2O (R04170, EC 4.2.1.17). Catalysed by 3-hydroxyacyl-CoA dehydrogenase / enoyl-CoA hydratase / 3-hydroxybutyryl-CoA epimerase: Ssed_1629; 3-hydroxyacyl-CoA dehydrogenase / enoyl-CoA hydratase / 3-hydroxybutyryl-CoA epimerase / enoyl-CoA isomerase: Ssed_0023.
11) (S)-3-Hydroxydodecanoyl-CoA <=> 3-Oxododecanoyl-CoA. (S)-3-Hydroxydodecanoyl-CoA + NAD+ <=> 3-Oxododecanoyl-CoA + NADH + H+ (R04741, EC 1.1.1.35). Catalysed by 3-hydroxyacyl-CoA dehydrogenase / enoyl-CoA hydratase / 3-hydroxybutyryl-CoA epimerase: Ssed_1629; 3-hydroxyacyl-CoA dehydrogenase / enoyl-CoA hydratase / 3-hydroxybutyryl-CoA epimerase / enoyl-CoA isomerase: Ssed_0023.
12) 3-Oxododecanoyl-CoA <=> Decanoyl-CoA + Acetyl-CoA. Decanoyl-CoA + Acetyl-CoA <=> CoA + 3-Oxododecanoyl-CoA (R04742, EC 2.3.1.16). Catalysed by acetyl-CoA acyltransferase: Ssed_0022, Ssed_1628.
13) Decanoyl-CoA => trans-Dec-2-enoyl-CoA. Decanoyl-CoA + FAD <=> trans-Dec-2-enoyl-CoA + FADH2 (R04754, EC 1.3.8.7, 1.3.99.-). Catalysed by acyl-CoA dehydrogenase: Ssed_3347; acyl-CoA dehydrogenase: Ssed_1999, Ssed_2067.
14) trans-Dec-2-enoyl-CoA <=> (S)-Hydroxydecanoyl-CoA. (S)-Hydroxydecanoyl-CoA <=> trans-Dec-2-enoyl-CoA + H2O (R04744, EC 4.2.1.17). Catalysed by 3-hydroxyacyl-CoA dehydrogenase / enoyl-CoA hydratase / 3-hydroxybutyryl-CoA epimerase: Ssed_1629; 3-hydroxyacyl-CoA dehydrogenase / enoyl-CoA hydratase / 3-hydroxybutyryl-CoA epimerase / enoyl-CoA isomerase: Ssed_0023.
15) (S)-Hydroxydecanoyl-CoA <=> 3-Oxodecanoyl-CoA. Reaction R04743. No gene is listed for this step.
16) 3-Oxodecanoyl-CoA <=> Octanoyl-CoA + Acetyl-CoA. Octanoyl-CoA + Acetyl-CoA <=> CoA + 3-Oxodecanoyl-CoA (R03778, EC 2.3.1.16). Catalysed by acetyl-CoA acyltransferase: Ssed_0022, Ssed_1628.
17) Octanoyl-CoA => trans-Oct-2-enoyl-CoA. Octanoyl-CoA + FAD <=> trans-Oct-2-enoyl-CoA + FADH2 (R03777, EC 1.3.8.7, 1.3.99.-). Catalysed by acyl-CoA dehydrogenase: Ssed_3347; acyl-CoA dehydrogenase: Ssed_1999, Ssed_2067.
18) trans-Oct-2-enoyl-CoA <=> (S)-3-Hydroxyoctanoyl-CoA. (S)-3-Hydroxyoctanoyl-CoA <=> trans-Oct-2-enoyl-CoA + H2O (R04746, EC 4.2.1.17). Catalysed by 3-hydroxyacyl-CoA dehydrogenase / enoyl-CoA hydratase / 3-hydroxybutyryl-CoA epimerase: Ssed_1629; 3-hydroxyacyl-CoA dehydrogenase / enoyl-CoA hydratase / 3-hydroxybutyryl-CoA epimerase / enoyl-CoA isomerase: Ssed_0023.
19) (S)-3-Hydroxyoctanoyl-CoA <=> 3-Oxooctanoyl-CoA. (S)-3-Hydroxyoctanoyl-CoA + NAD+ <=> 3-Oxooctanoyl-CoA + NADH + H+ (R04745, EC 1.1.1.35). Catalysed by 3-hydroxyacyl-CoA dehydrogenase / enoyl-CoA hydratase / 3-hydroxybutyryl-CoA epimerase: Ssed_1629; 3-hydroxyacyl-CoA dehydrogenase / enoyl-CoA hydratase / 3-hydroxybutyryl-CoA epimerase / enoyl-CoA isomerase: Ssed_0023.
20) 3-Oxooctanoyl-CoA <=> Hexanoyl-CoA + Acetyl-CoA. Hexanoyl-CoA + Acetyl-CoA <=> CoA + 3-Oxooctanoyl-CoA (R04747, EC 2.3.1.16). Catalysed by acetyl-CoA acyltransferase: Ssed_0022, Ssed_1628.
21) Hexanoyl-CoA => trans-Hex-2-enoyl-CoA. Hexanoyl-CoA + FAD <=> trans-Hex-2-enoyl-CoA + FADH2 (R04751, EC 1.3.8.7, 1.3.99.-). Catalysed by acyl-CoA dehydrogenase: Ssed_3347; acyl-CoA dehydrogenase: Ssed_1999, Ssed_2067.
22) trans-Hex-2-enoyl-CoA <=> (S)-Hydroxyhexanoyl-CoA. (S)-Hydroxyhexanoyl-CoA <=> trans-Hex-2-enoyl-CoA + H2O (R04749, EC 4.2.1.17). Catalysed by 3-hydroxyacyl-CoA dehydrogenase / enoyl-CoA hydratase / 3-hydroxybutyryl-CoA epimerase: Ssed_1629; 3-hydroxyacyl-CoA dehydrogenase / enoyl-CoA hydratase / 3-hydroxybutyryl-CoA epimerase / enoyl-CoA isomerase: Ssed_0023.
23) (S)-Hydroxyhexanoyl-CoA <=> 3-Oxohexanoyl-CoA. (S)-Hydroxyhexanoyl-CoA + NAD+ <=> 3-Oxohexanoyl-CoA + NADH + H+ (R04748, EC 1.1.1.35). Catalysed by 3-hydroxyacyl-CoA dehydrogenase / enoyl-CoA hydratase / 3-hydroxybutyryl-CoA epimerase: Ssed_1629; 3-hydroxyacyl-CoA dehydrogenase / enoyl-CoA hydratase / 3-hydroxybutyryl-CoA epimerase / enoyl-CoA isomerase: Ssed_0023.
24) 3-Oxohexanoyl-CoA <=> Butanoyl-CoA + Acetyl-CoA. Acetyl-CoA + Butanoyl-CoA <=> CoA + 3-Oxohexanoyl-CoA (R01177, EC 2.3.1.16, 2.3.1.9). Catalysed by acetyl-CoA C-acetyltransferase: Ssed_1473, Ssed_3533; acetyl-CoA acyltransferase: Ssed_0022, Ssed_1628.
25) Butanoyl-CoA <=> Crotonoyl-CoA. Butanoyl-CoA + FAD <=> FADH2 + Crotonoyl-CoA (R01175, EC 1.3.8.7, 1.3.99.-). Catalysed by acyl-CoA dehydrogenase: Ssed_3347; acyl-CoA dehydrogenase: Ssed_1999, Ssed_2067.
26) Crotonoyl-CoA <=> (S)-3-Hydroxybutanoyl-CoA. (S)-3-Hydroxybutanoyl-CoA <=> Crotonoyl-CoA + H2O (R03026, EC 4.2.1.17). Catalysed by 3-hydroxyacyl-CoA dehydrogenase / enoyl-CoA hydratase / 3-hydroxybutyryl-CoA epimerase: Ssed_1629; 3-hydroxyacyl-CoA dehydrogenase / enoyl-CoA hydratase / 3-hydroxybutyryl-CoA epimerase / enoyl-CoA isomerase: Ssed_0023.
27) (S)-3-Hydroxybutanoyl-CoA <=> Acetoacetyl-CoA. (S)-3-Hydroxybutanoyl-CoA + NAD+ <=> Acetoacetyl-CoA + NADH + H+ (R01975, EC 1.1.1.35). Catalysed by 3-hydroxyacyl-CoA dehydrogenase / enoyl-CoA hydratase / 3-hydroxybutyryl-CoA epimerase: Ssed_1629; 3-hydroxyacyl-CoA dehydrogenase / enoyl-CoA hydratase / 3-hydroxybutyryl-CoA epimerase / enoyl-CoA isomerase: Ssed_0023.
28) Acetoacetyl-CoA <=> Acetyl-CoA. 2 Acetyl-CoA <=> CoA + Acetoacetyl-CoA (R00238, EC 2.3.1.16, 2.3.1.9). Catalysed by acetyl-CoA C-acetyltransferase: Ssed_1473, Ssed_3533; acetyl-CoA acyltransferase: Ssed_0022, Ssed_1628.

## Fatty acid biosynthesis, initiation (module M00082, partly present)
1) Acetyl-CoA => Malonyl-CoA. ATP + Acetyl-CoA + HCO3- <=> ADP + Orthophosphate + Malonyl-CoA (R00742, EC 6.4.1.2). Catalysed by acetyl-CoA carboxylase, biotin carboxylase subunit: Ssed_4090; acetyl-CoA carboxylase biotin carboxyl carrier protein: Ssed_4089.
2) Malonyl-CoA => Malonyl-[acyl-carrier protein]. Malonyl-CoA + Acyl-carrier protein <=> CoA + Malonyl-[acyl-carrier protein] (R01626, EC 2.3.1.39). Catalysed by [acyl-carrier-protein] S-malonyltransferase: Ssed_2625.
3) From the substrate of step 1: Acetyl-CoA => Acetyl-[acyl-carrier protein]. Reaction R01624. No gene is listed for this step.
4) Acetyl-[acyl-carrier protein] + Malonyl-[acyl-carrier protein] => Acetoacetyl-[acp]. Reaction R04355 (Ssed_0313, Ssed_1644, Ssed_0310, Ssed_2622), as in step 1 of module M00083.
* Alternative to steps 3-4: Acetyl-CoA + Malonyl-[acyl-carrier protein] => Acetoacetyl-[acp]. Acetyl-CoA + Malonyl-[acyl-carrier protein] <=> Acetoacetyl-[acp] + CoA + CO2 (R10707, EC 2.3.1.180). Catalysed by 3-oxoacyl-[acyl-carrier-protein] synthase III: Ssed_1758, Ssed_2626.

## Further reactions
* Hexadecanoic acid => Palmitoyl-CoA. ATP + Hexadecanoic acid + CoA <=> AMP + Palmitoyl-CoA + Diphosphate (R01280, EC 6.2.1.3). Catalysed by long-chain-fatty-acid---CoA ligase: Ssed_0331, Ssed_1667, Ssed_2263, Ssed_2523, Ssed_3136, Ssed_3695, Ssed_4459.
* Hexadecanoyl-[acp] => 3-Oxostearoyl-[acp]. Hexadecanoyl-[acp] + Malonyl-[acyl-carrier protein] <=> 3-Oxostearoyl-[acp] + Acyl-carrier protein + CO2 (R07762, EC 2.3.1.179, 2.3.1.41). Catalysed by 3-oxoacyl-[acyl-carrier-protein] synthase I: Ssed_0313, Ssed_1644; 3-oxoacyl-[acyl-carrier-protein] synthase II: Ssed_0310, Ssed_2622.
* 3-Oxostearoyl-[acp] => (3R)-3-Hydroxyoctadecanoyl-[acyl-carrier protein]. 3-Oxostearoyl-[acp] + NADPH + H+ <=> (3R)-3-Hydroxyoctadecanoyl-[acyl-carrier protein] + NADP+ (R07763, EC 1.1.1.100). Catalysed by 3-oxoacyl-[acyl-carrier protein] reductase: Ssed_0311, Ssed_1479, Ssed_2624, Ssed_3534.
* (3R)-3-Hydroxyoctadecanoyl-[acyl-carrier protein] => (2E)-Octadecenoyl-[acp]. (3R)-3-Hydroxyoctadecanoyl-[acyl-carrier protein] <=> (2E)-Octadecenoyl-[acp] + H2O (R07764, EC 2.3.1.-, 4.2.1.-). Catalysed by 3-hydroxyacyl-[acyl-carrier-protein] dehydratase: Ssed_3150.
* Links Stearoyl-CoA and Oleoyl-CoA. Stearoyl-CoA + 2 Ferrocytochrome b5 + Oxygen + 2 H+ <=> Oleoyl-CoA + 2 Ferricytochrome b5 + 2 H2O (R02222, EC 1.14.19.1). Catalysed by stearoyl-CoA desaturase (Delta-9 desaturase): Ssed_4340.

## Modules complete in this genome
* beta-Oxidation, acyl-CoA synthesis (M00086)
* Fatty acid biosynthesis, elongation (M00083)
* beta-Oxidation (M00087)

## Related pathways
* Citrate cycle (TCA cycle)
